Cyanoamino acid metabolism in Porphyromonas gingivalis (strain ATCC 33277 / DSM 20709 / JCM 12257)
Subsystem of Path2Models BMID000000141833, a genome-scale metabolic model of Porphyromonas gingivalis (strain ATCC 33277 / DSM 20709 / JCM 12257). It holds 3 reactions and 6 genes.
The model assigns no subsystems; reactions are grouped by the KEGG pathway of their KEGG reaction, so a group may be only a fragment of its pathway. Arrows are two-way because the pipeline did not curate directions.

1. 5,10-Methylenetetrahydrofolate:glycine hydroxymethyltransferase (MNXR2619_i), EC 2.1.2.1
   (6R)-5,10-methylenetetrahydrofolate + H2O + glycine <-> L-serine + (6S)-5,6,7,8-tetrahydrofolate  (intracellular)
   Genes: glyA [PGN_0038] or gcvT [PGN_0550] or MetaCyc_GC9J_41_MONOMER
   KEGG R00945

2. L-Asparagine amidohydrolase (MNXR842_i), EC 3.5.1.1, 3.5.1.38, 3.5.5.4
   NH4(+) + L-aspartate(1-) <-> L-asparagine zwitterion + H2O  (intracellular)
   Genes: PGN_RS00790 [PGN_0170] or PGN_RS05930 [PGN_1234] or MetaCyc_GC9J_177_MONOMER
   KEGG R00485

3. L-aspartate:ammonia ligase (AMP-forming) (MNXR844_i), EC 6.3.1.1, 6.3.5.4
   H(+) + diphosphate(3-) + AMP + L-asparagine zwitterion <-> NH4(+) + ATP + L-aspartate(1-)  (intracellular)
   Genes: PGN_RS00790 [PGN_0170] or PGN_RS05930 [PGN_1234]
   KEGG R00483

Genes: PGN_RS00790, PGN_RS05930, MetaCyc_GC9J_177_MONOMER, glyA, gcvT, MetaCyc_GC9J_41_MONOMER